blankName (saracardoso/Metabolic_Models): ROS detoxification
Organism: Homo sapiens
10 reactions and 4 genes.

1. MAR03960, EC 1.15.1.1
   2 H+ + 2 O2- → H2O2 + O2  (cytosol)
   Genes: SOD3 or SOD2 or SOD1
   Evidence: PMID 17603022, 6240978, 7876265
   KEGG R00275; MetaNetX MNXR104498

2. MAR03980, EC 1.11.1.6
   2 H2O2 → 2 H2O + O2  (cytosol)
   Genes: CAT
   Evidence: PMID 12054464, 1657986
   Rhea 20310, 20309; KEGG R00009; MetaNetX MNXR96455

3. MAR03982, EC 1.11.1.6
   2 H2O2 → 2 H2O + O2  (mitochondria)
   Genes: CAT
   Evidence: PMID 12054464, 1657986
   Rhea 20310, 20309; KEGG R00009; MetaNetX MNXR96455

4. MAR04767, EC 2.4.1.95
   bilirubin + bilirubin-bisglucuronoside → 2 bilirubin-monoglucuronoside  (endoplasmic reticulum)
   KEGG R00062; MetaNetX MNXR106368

5. MAR06608
   hydroxide → hydroxyl radical  (cytosol) Closed in the default model.

6. MAR08409, EC 1.15.1.1
   2 H+ + 2 O2- → H2O2 + O2  (extracellular)
   Genes: SOD3
   Rhea 20697, 20696; KEGG R00275; MetaNetX MNXR104498

7. MAR08410, EC 1.15.1.1
   2 H+ + 2 O2- → H2O2 + O2  (mitochondria)
   Genes: SOD2
   KEGG R00275; MetaNetX MNXR104498

8. MAR08413, EC 1.15.1.1
   2 H+ + 2 O2- → H2O2 + O2  (nucleus)
   Genes: SOD1
   Rhea 20697, 20696; KEGG R00275; MetaNetX MNXR104498

9. MAR08415, EC 1.15.1.1
   2 H+ + 2 O2- → H2O2 + O2  (peroxisome)
   Genes: SOD1
   Rhea 20697, 20696; KEGG R00275; MetaNetX MNXR104498

10. Catalase
   2 H2O2 → 2 H2O + O2  (endoplasmic reticulum)
   Rhea 20310, 20309

Genes: SOD3, SOD2, SOD1, CAT